Phosphonate and phosphinate metabolism in Lactiplantibacillus plantarum
Subsystem of Lactobacillus plantarum strain Nizo2806 (Tjmoutinho/Lactobacillus), a genome-scale metabolic model of Lactiplantibacillus plantarum. It holds 3 reactions and 3 genes.
The model file names no subsystems; reactions are grouped by the subsystem or pathway that their identifiers have in BiGG, VMH, KEGG or MetaCyc, so a group may be only a fragment of its pathway.

- CTP + Ciliatine <-> PPi + H+ + CMPciliatine in the cytosol. CTP:ethanolamine-phosphate cytidylyltransferase (EC 2.7.7.14), encoded by 1590_._218_._peg_._69.
- Pyruvate + Ciliatine <-> L-Alanine + Phosphonoacetaldehyde in the cytosol. (2-Aminoethyl)phosphonate:pyruvate aminotransferase (EC 2.6.1.37), encoded by 1590_._218_._peg_._2959.
- H2O + Phosphonoacetaldehyde -> Phosphate + H+ + Acetaldehyde in the cytosol. 2-Phosphonoacetaldehyde phosphonohydrolase (EC 3.11.1.1), encoded by 1590_._218_._peg_._2960.